Ralstonia solanacearum GMI1000 (ModelSEED/ProjectNotebooks): Lysine biosynthesis
Organism: Ralstonia pseudosolanacearum GMI1000
9 reactions and 11 genes.
The model file names no subsystems; reactions are grouped by the subsystem or pathway that their identifiers have in BiGG, VMH, KEGG or MetaCyc, so a group may be only a fragment of its pathway.

1. rxn03012, EC 3.5.99.-
   L-2-Amino-6-oxopimelate => tetrahydrodipicolinate + H+ + H2O  (cytosol)
   Genes: none (spontaneous)

2. 2,3,4,5-Tetrahydrodipicolinate:NADP+ oxidoreductase (rxn02929), EC 1.3.1.26
   tetrahydrodipicolinate + NADP <=> H+ + Dihydrodipicolinate + NADPH  (cytosol)
   Genes: peg_2745

3. Succinyl-CoA:2,3,4,5-tetrahydropyridine-2,6-dicarboxylate (rxn03031), EC 2.3.1.117
   tetrahydrodipicolinate + Succinyl-CoA + H2O <=> CoA + N-Succinyl-L-2-amino-6-oxopimelate  (cytosol)
   Genes: peg_1393

4. N-Succinyl-L-2,6-diaminoheptanedioate:2-ocoglytarate (rxn03087), EC 2.6.1.17
   2-Oxoglutarate + N-Succinyl-L-2,6-diaminopimelate <=> L-Glutamate + N-Succinyl-L-2-amino-6-oxopimelate  (cytosol)
   Genes: peg_1394 or peg_159

5. N-Succinyl-LL-2,6-diaminoheptanedioate amidohydrolase (rxn01973), EC 3.5.1.18
   H2O + N-Succinyl-L-2,6-diaminopimelate <=> LL-2,6-Diaminopimelate + Succinate  (cytosol)
   Genes: peg_3271 or peg_1390

6. LL-2,6-Diaminoheptanedioate 2-epimerase (rxn01974), EC 5.1.1.7
   LL-2,6-Diaminopimelate <=> meso-2,6-Diaminopimelate  (cytosol)
   Genes: peg_137

7. meso-2,6-Diaminoheptanedioate carboxy-lyase (rxn00313), EC 4.1.1.20
   H+ + meso-2,6-Diaminopimelate => CO2 + L-Lysine  (cytosol)
   Genes: peg_3864 or peg_2979

8. UDP-N-acetylmuramoyl-L-alanyl-D-glutamate:meso-2,6- (rxn02011), EC 6.3.2.13
   UDP-N-acetylmuramoyl-L-alanyl-D-glutamate + ATP + meso-2,6-Diaminopimelate => ADP + Phosphate + H+ + UDP-N-acetylmuramoyl-L-alanyl-D-gamma-glutamyl-meso-2-6-diaminopimelate  (cytosol)
   Genes: peg_2849

9. UDP-N-acetylmuramoyl-L-alanyl-D-glutamyl-meso-2,6- (rxn03164), EC 6.3.2.10, 6.3.2.15
   UDP-N-acetylmuramoyl-L-alanyl-D-gamma-glutamyl-meso-2-6-diaminopimelate + Ala-Ala + ATP => ADP + Phosphate + H+ + UDP-N-acetylmuramoyl-L-alanyl-D-glutamyl-6-carboxy-L-lysyl-D-alanyl- D-alanine  (cytosol)
   Genes: peg_2848

Genes: peg_3864, peg_2979, peg_2745, peg_1393, peg_1394, peg_159, peg_3271, peg_1390, peg_137, peg_2848, peg_2849